Arginine biosynthesis - Listeria monocytogenes Lm60 (serotype 1/2a)
KEGG pathway lmom00220
Organism: Listeria monocytogenes Lm60 (serotype 1/2a) (Prokaryotes > Bacteria > Bacilli > Listeria)
Projected from a reference pathway through KEGG orthologs, so not all of it need apply to this organism.
Class: Metabolism > Amino acid metabolism

## Ornithine biosynthesis, glutamate => ornithine (module M00028, complete in this genome)
1. L-Glutamate => N-Acetyl-L-glutamate. Acetyl-CoA + L-Glutamate <=> CoA + N-Acetyl-L-glutamate (R00259, EC 2.3.1.1). Catalysed by glutamate N-acetyltransferase / amino-acid N-acetyltransferase: IJ09_02040.
2. N-Acetyl-L-glutamate => N-Acetyl-L-glutamate 5-phosphate. ATP + N-Acetyl-L-glutamate <=> ADP + N-Acetyl-L-glutamate 5-phosphate (R02649, EC 2.7.2.8). Catalysed by acetylglutamate kinase: IJ09_02045.
3. N-Acetyl-L-glutamate 5-phosphate => N-Acetyl-L-glutamate 5-semialdehyde. N-Acetyl-L-glutamate 5-semialdehyde + Orthophosphate + NADP+ <=> N-Acetyl-L-glutamate 5-phosphate + NADPH + H+ (R03443, EC 1.2.1.38). Catalysed by N-acetyl-gamma-glutamyl-phosphate reductase: IJ09_02035.
4. N-Acetyl-L-glutamate 5-semialdehyde => N-Acetylornithine. N-Acetylornithine + 2-Oxoglutarate <=> N-Acetyl-L-glutamate 5-semialdehyde + L-Glutamate (R02283, EC 2.6.1.11). Catalysed by acetylornithine/N-succinyldiaminopimelate aminotransferase: argD (IJ09_02050).
5. N-Acetylornithine <=> L-Ornithine. N-Acetylornithine + L-Glutamate <=> L-Ornithine + N-Acetyl-L-glutamate (R02282, EC 2.3.1.35). Catalysed by glutamate N-acetyltransferase / amino-acid N-acetyltransferase: IJ09_02040.

## Arginine biosynthesis, ornithine => arginine (module M00844, complete in this genome)
1. Carbamoyl phosphate + L-Ornithine => L-Citrulline. Carbamoyl phosphate + L-Ornithine <=> Orthophosphate + L-Citrulline (R01398, EC 2.1.3.3). Catalysed by ornithine carbamoyltransferase: IJ09_02055.
2. L-Citrulline + L-Aspartate => N-(L-Arginino)succinate. ATP + L-Citrulline + L-Aspartate <=> AMP + Diphosphate + N-(L-Arginino)succinate (R01954, EC 6.3.4.5). Catalysed by argininosuccinate synthase: IJ09_14490.
3. N-(L-Arginino)succinate => L-Arginine + Fumarate. N-(L-Arginino)succinate <=> Fumarate + L-Arginine (R01086, EC 4.3.2.1). Catalysed by argininosuccinate lyase: IJ09_14485.

## Ornithine-ammonia cycle (module M00978, partly present)
1. Ammonia => L-Glutamine. ATP + L-Glutamate + Ammonia <=> ADP + Orthophosphate + L-Glutamine (R00253, EC 6.3.1.2). Catalysed by glutamine synthetase: IJ09_03515.
2. L-Glutamine => Carbamoyl phosphate. 2 ATP + L-Glutamine + HCO3- + H2O <=> 2 ADP + Orthophosphate + L-Glutamate + Carbamoyl phosphate (R00575, EC 6.3.5.5). Catalysed by carbamoyl-phosphate synthase large subunit: IJ09_00655; carbamoyl-phosphate synthase small subunit: IJ09_00650.
3. Carbamoyl phosphate => L-Citrulline. Reaction R01398 (IJ09_02055), as in step 1 of module M00844.
4. L-Citrulline => N-(L-Arginino)succinate. Reaction R01954 (IJ09_14490), as in step 2 of module M00844.
5. N-(L-Arginino)succinate => L-Arginine. Reaction R01086 (IJ09_14485), as in step 3 of module M00844.
6. L-Arginine => CO2 + Ammonia. Reaction R13308. No gene is listed for this step.

## Further reactions
Ammonia <=> Carbamoyl phosphate. ATP + Ammonia + HCO3- <=> ADP + Carbamoyl phosphate + H2O (R00150, EC 2.7.2.2). Catalysed by carbamate kinase: IJ09_10180.
L-Glutamate <=> Ammonia. L-Glutamate + NADP+ + H2O <=> 2-Oxoglutarate + Ammonia + NADPH + H+ (R00248, EC 1.4.1.4). Catalysed by glutamate dehydrogenase (NADP+): IJ09_07550.
L-Arginine <=> L-Citrulline. L-Arginine + H2O <=> L-Citrulline + Ammonia (R00552, EC 3.5.3.6). Catalysed by arginine deiminase: IJ09_10160.
L-Glutamine => Ammonia. L-Glutamine + H2O <=> L-Glutamate + Ammonia (R00256, EC 3.5.1.2, 6.3.5.5). Catalysed by carbamoyl-phosphate synthase large subunit: IJ09_00655; carbamoyl-phosphate synthase small subunit: IJ09_00650; phosphoribosylformylglycinamidine synthase subunit PurQ / glutaminase: IJ09_01005.
2-Oxoglutarate => L-Glutamate. L-Aspartate + 2-Oxoglutarate <=> Oxaloacetate + L-Glutamate (R00355, EC 2.6.1.1). Catalysed by aspartate aminotransferase: IJ09_00345.

## Compounds on the reference map, across all species
CO2; Ammonia; L-Glutamate; 2-Oxoglutarate; L-Aspartate; L-Arginine; L-Glutamine; L-Ornithine; Urea; Fumarate; Carbamoyl phosphate; L-Citrulline; N-Acetylornithine; N-Acetyl-L-glutamate; Urea-1-carboxylate; N-Acetyl-L-glutamate 5-semialdehyde; N-(L-Arginino)succinate; N-Acetyl-L-glutamate 5-phosphate; N-Acetyl-L-citrulline; LysW-L-glutamate; LysW-L-glutamyl 5-phosphate; LysW-L-glutamate 5-semialdehyde; LysW-L-ornithine

## Modules complete in this genome
Ornithine biosynthesis, glutamate => ornithine (M00028)
Arginine biosynthesis, ornithine => arginine (M00844)

## Related pathways
Citrate cycle (TCA cycle); Pyrimidine metabolism; Alanine, aspartate and glutamate metabolism; Arginine and proline metabolism; D-Amino acid metabolism; Nitrogen metabolism
